Metabolic pathways - Zygosaccharomyces rouxii (part 2 of 8)
KEGG pathway zro01100
Organism: Zygosaccharomyces rouxii (Eukaryotes > Fungi > Ascomycetes > Saccharomycetes)
Genes are placed on KEGG's reference pathway by orthology. The organism may not use every step.

[Histidine biosynthesis, PRPP => histidine (module M00026, complete in this genome)]
7) 3-(Imidazol-4-yl)-2-oxopropyl phosphate <=> L-Histidinol phosphate. L-Histidinol phosphate + 2-Oxoglutarate <=> 3-(Imidazol-4-yl)-2-oxopropyl phosphate + L-Glutamate (R03243, EC 2.6.1.9). Catalysed by histidinol-phosphate aminotransferase: ZYRO0A01672g.
8) L-Histidinol phosphate <=> L-Histidinol. L-Histidinol phosphate + H2O <=> L-Histidinol + Orthophosphate (R03013, EC 3.1.3.15). Catalysed by histidinol-phosphatase (PHP family): ZYRO0G00682g.
9) L-Histidinol <=> L-Histidinal. L-Histidinol + NAD+ <=> L-Histidinal + NADH + H+ (R03012, EC 1.1.1.23). Catalysed by phosphoribosyl-ATP pyrophosphohydrolase / phosphoribosyl-AMP cyclohydrolase / histidinol dehydrogenase: ZYRO0F17578g.
10) L-Histidinal <=> L-Histidine. L-Histidinal + H2O + NAD+ <=> L-Histidine + NADH + H+ (R01163, EC 1.1.1.23). Catalysed by phosphoribosyl-ATP pyrophosphohydrolase / phosphoribosyl-AMP cyclohydrolase / histidinol dehydrogenase: ZYRO0F17578g.

[Lysine biosynthesis, AAA pathway, 2-oxoglutarate => 2-aminoadipate => lysine (module M00030, complete in this genome)]
1) 2-Oxoglutarate + Acetyl-CoA <=> (R)-2-Hydroxybutane-1,2,4-tricarboxylate. Acetyl-CoA + H2O + 2-Oxoglutarate <=> (R)-2-Hydroxybutane-1,2,4-tricarboxylate + CoA (R00271, EC 2.3.3.14). Catalysed by homocitrate synthase: ZYRO0A13222g, ZYRO0C09416g.
2) (R)-2-Hydroxybutane-1,2,4-tricarboxylate <=> (Z)-But-1-ene-1,2,4-tricarboxylate. (R)-2-Hydroxybutane-1,2,4-tricarboxylate <=> (Z)-But-1-ene-1,2,4-tricarboxylate + H2O (R03444, EC 4.2.1.-). Catalysed by homoaconitase: ZYRO0C17974g.
3) (Z)-But-1-ene-1,2,4-tricarboxylate <=> Homoisocitrate. Homoisocitrate <=> (Z)-But-1-ene-1,2,4-tricarboxylate + H2O (R04371, EC 4.2.1.36). Catalysed by homoaconitate hydratase: ZYRO0A10076g.
4) Homoisocitrate <=> 2-Oxoadipate. Homoisocitrate + NAD+ <=> 2-Oxoadipate + CO2 + NADH + H+ (R01934, EC 1.1.1.87). Catalysed by homoisocitrate dehydrogenase: ZYRO0A01914g.
5) 2-Oxoadipate <=> L-2-Aminoadipate. L-2-Aminoadipate + 2-Oxoglutarate <=> 2-Oxoadipate + L-Glutamate (R01939, EC 2.6.1.39). Catalysed by aromatic amino acid aminotransferase I / 2-aminoadipate transaminase: ZYRO0C06028g.
6) L-2-Aminoadipate <=> L-2-Aminoadipate adenylate. L-2-Aminoadipate + ATP <=> L-2-Aminoadipate adenylate + Diphosphate (R03098, EC 1.2.1.95). Catalysed by L-2-aminoadipate reductase: ZYRO0C16566g.
7) L-2-Aminoadipate adenylate <=> alpha-Aminoadipoyl-S-acyl enzyme. L-2-Aminoadipate adenylate + Holo-Lys2 <=> alpha-Aminoadipoyl-S-acyl enzyme + AMP (R04863, EC 1.2.1.95). Catalysed by L-2-aminoadipate reductase: ZYRO0C16566g.
8) alpha-Aminoadipoyl-S-acyl enzyme <=> L-2-Aminoadipate 6-semialdehyde. alpha-Aminoadipoyl-S-acyl enzyme + NADPH + H+ <=> L-2-Aminoadipate 6-semialdehyde + Holo-Lys2 + NADP+ (R04390, EC 1.2.1.95). Catalysed by L-2-aminoadipate reductase: ZYRO0C16566g.
9) L-2-Aminoadipate 6-semialdehyde <=> N6-(L-1,3-Dicarboxypropyl)-L-lysine. N6-(L-1,3-Dicarboxypropyl)-L-lysine + NADP+ + H2O <=> L-Glutamate + L-2-Aminoadipate 6-semialdehyde + NADPH + H+ (R02315, EC 1.5.1.10). Catalysed by saccharopine dehydrogenase (NADP+, L-glutamate forming): ZYRO0D17578g.
10) N6-(L-1,3-Dicarboxypropyl)-L-lysine <=> L-Lysine. N6-(L-1,3-Dicarboxypropyl)-L-lysine + NAD+ + H2O <=> L-Lysine + 2-Oxoglutarate + NADH + H+ (R00715, EC 1.5.1.7). Catalysed by saccharopine dehydrogenase (NAD+, L-lysine forming): ZYRO0D00594g.

[De novo purine biosynthesis, PRPP + glutamine => IMP (module M00048, complete in this genome)]
1) 5-Phospho-alpha-D-ribose 1-diphosphate + L-Glutamine <=> 5-Phosphoribosylamine. 5-Phosphoribosylamine + Diphosphate + L-Glutamate <=> L-Glutamine + 5-Phospho-alpha-D-ribose 1-diphosphate + H2O (R01072, EC 2.4.2.14). Catalysed by amidophosphoribosyltransferase: ZYRO0D07128g.
2) 5-Phosphoribosylamine <=> 5'-Phosphoribosylglycinamide. ATP + 5-Phosphoribosylamine + Glycine <=> ADP + Orthophosphate + 5'-Phosphoribosylglycinamide (R04144, EC 6.3.4.13). Catalysed by phosphoribosylamine--glycine ligase / phosphoribosylformylglycinamidine cyclo-ligase: ZYRO0E09306g.
3) 5'-Phosphoribosylglycinamide <=> 5'-Phosphoribosyl-N-formylglycinamide. 10-Formyltetrahydrofolate + 5'-Phosphoribosylglycinamide <=> Tetrahydrofolate + 5'-Phosphoribosyl-N-formylglycinamide (R04325, EC 2.1.2.2). Catalysed by phosphoribosylglycinamide formyltransferase: ZYRO0D12056g.
4) 5'-Phosphoribosyl-N-formylglycinamide <=> 2-(Formamido)-N1-(5'-phosphoribosyl)acetamidine. ATP + 5'-Phosphoribosyl-N-formylglycinamide + L-Glutamine + H2O <=> ADP + Orthophosphate + 2-(Formamido)-N1-(5'-phosphoribosyl)acetamidine + L-Glutamate (R04463, EC 6.3.5.3). Catalysed by phosphoribosylformylglycinamidine synthase: ZYRO0B07722g.
5) 2-(Formamido)-N1-(5'-phosphoribosyl)acetamidine <=> Aminoimidazole ribotide. ATP + 2-(Formamido)-N1-(5'-phosphoribosyl)acetamidine <=> ADP + Orthophosphate + Aminoimidazole ribotide (R04208, EC 6.3.3.1). Catalysed by phosphoribosylamine--glycine ligase / phosphoribosylformylglycinamidine cyclo-ligase: ZYRO0E09306g.
6) Aminoimidazole ribotide <=> 5-Carboxyamino-1-(5-phospho-D-ribosyl)imidazole. Reaction R07404. No gene is listed for this step.
7) 5-Carboxyamino-1-(5-phospho-D-ribosyl)imidazole <=> 1-(5-Phospho-D-ribosyl)-5-amino-4-imidazolecarboxylate. Reaction R07405. No gene is listed for this step.
  Alternative to steps 6-7: Aminoimidazole ribotide <=> 1-(5-Phospho-D-ribosyl)-5-amino-4-imidazolecarboxylate. 1-(5-Phospho-D-ribosyl)-5-amino-4-imidazolecarboxylate <=> Aminoimidazole ribotide + CO2 (R04209, EC 4.1.1.21). Catalysed by phosphoribosylaminoimidazole carboxylase: ZYRO0G04400g.
8) 1-(5-Phospho-D-ribosyl)-5-amino-4-imidazolecarboxylate <=> 1-(5'-Phosphoribosyl)-5-amino-4-(N-succinocarboxamide)-imidazole. ATP + 1-(5-Phospho-D-ribosyl)-5-amino-4-imidazolecarboxylate + L-Aspartate <=> ADP + Orthophosphate + 1-(5'-Phosphoribosyl)-5-amino-4-(N-succinocarboxamide)-imidazole (R04591, EC 6.3.2.6). Catalysed by phosphoribosylaminoimidazole-succinocarboxamide synthase: ZYRO0A05170g.
9) 1-(5'-Phosphoribosyl)-5-amino-4-(N-succinocarboxamide)-imidazole <=> 1-(5'-Phosphoribosyl)-5-amino-4-imidazolecarboxamide. 1-(5'-Phosphoribosyl)-5-amino-4-(N-succinocarboxamide)-imidazole <=> Fumarate + 1-(5'-Phosphoribosyl)-5-amino-4-imidazolecarboxamide (R04559, EC 4.3.2.2). Catalysed by adenylosuccinate lyase: ZYRO0B07964g.
10) 1-(5'-Phosphoribosyl)-5-amino-4-imidazolecarboxamide <=> 1-(5'-Phosphoribosyl)-5-formamido-4-imidazolecarboxamide. 10-Formyltetrahydrofolate + 1-(5'-Phosphoribosyl)-5-amino-4-imidazolecarboxamide <=> Tetrahydrofolate + 1-(5'-Phosphoribosyl)-5-formamido-4-imidazolecarboxamide (R04560, EC 2.1.2.3). Catalysed by phosphoribosylaminoimidazolecarboxamide formyltransferase / IMP cyclohydrolase: ZYRO0A09130g.
11) 1-(5'-Phosphoribosyl)-5-formamido-4-imidazolecarboxamide <=> IMP. IMP + H2O <=> 1-(5'-Phosphoribosyl)-5-formamido-4-imidazolecarboxamide (R01127, EC 3.5.4.10). Catalysed by phosphoribosylaminoimidazolecarboxamide formyltransferase / IMP cyclohydrolase: ZYRO0A09130g.

[Glycolysis (Embden-Meyerhof pathway), glucose => pyruvate (module M00001, complete in this genome)]
1) alpha-D-Glucose <=> alpha-D-Glucose 6-phosphate. ATP + alpha-D-Glucose <=> ADP + alpha-D-Glucose 6-phosphate (R01786, EC 2.7.1.1). Catalysed by hexokinase: ZYRO0B14520g, ZYRO0E09878g, ZYRO0F17864g.
2) alpha-D-Glucose 6-phosphate <=> D-Fructose 6-phosphate. Reaction R13199 (ZYRO0A13046g), as in step 9 of module M00004.
3) D-Fructose 6-phosphate <=> D-Fructose 1,6-bisphosphate. ATP + D-Fructose 6-phosphate <=> ADP + D-Fructose 1,6-bisphosphate (R00756, EC 2.7.1.11). Catalysed by 6-phosphofructokinase 1: ZYRO0B08140g, ZYRO0D09130g.
4) D-Fructose 1,6-bisphosphate <=> Glycerone phosphate + D-Glyceraldehyde 3-phosphate (R01068, EC 4.1.2.13). Catalysed by fructose-bisphosphate aldolase, class II: ZYRO0E06556g.
5) Glycerone phosphate <=> D-Glyceraldehyde 3-phosphate. D-Glyceraldehyde 3-phosphate <=> Glycerone phosphate (R01015, EC 5.3.1.1). Catalysed by triosephosphate isomerase (TIM): ZYRO0G12408g.
6) D-Glyceraldehyde 3-phosphate <=> 3-Phospho-D-glyceroyl phosphate. D-Glyceraldehyde 3-phosphate + Orthophosphate + NAD+ <=> 3-Phospho-D-glyceroyl phosphate + NADH + H+ (R01061, EC 1.2.1.12). Catalysed by glyceraldehyde 3-phosphate dehydrogenase (phosphorylating): ZYRO0G12012g.
7) 3-Phospho-D-glyceroyl phosphate <=> 3-Phospho-D-glycerate. ATP + 3-Phospho-D-glycerate <=> ADP + 3-Phospho-D-glyceroyl phosphate (R01512, EC 2.7.2.3). Catalysed by phosphoglycerate kinase: ZYRO0E04070g.
8) 3-Phospho-D-glycerate <=> 2-Phospho-D-glycerate. 2-Phospho-D-glycerate <=> 3-Phospho-D-glycerate (R01518, EC 5.4.2.11). Catalysed by 2,3-bisphosphoglycerate-dependent phosphoglycerate mutase: ZYRO0A05324g, ZYRO0C10824g.
9) 2-Phospho-D-glycerate <=> Phosphoenolpyruvate. 2-Phospho-D-glycerate <=> Phosphoenolpyruvate + H2O (R00658, EC 4.2.1.11). Catalysed by enolase 1/2/3: ZYRO0C11814g.
10) Phosphoenolpyruvate <=> Pyruvate. ATP + Pyruvate <=> ADP + Phosphoenolpyruvate (R00200, EC 2.7.1.40). Catalysed by pyruvate kinase: ZYRO0D04686g.

[Methionine biosynthesis, aspartate => homoserine => methionine (module M00017, complete in this genome)]
1) L-Aspartate <=> 4-Phospho-L-aspartate. ATP + L-Aspartate <=> ADP + 4-Phospho-L-aspartate (R00480, EC 2.7.2.4). Catalysed by aspartate kinase: ZYRO0D16632g.
2) 4-Phospho-L-aspartate <=> L-Aspartate 4-semialdehyde. L-Aspartate 4-semialdehyde + Orthophosphate + NADP+ <=> 4-Phospho-L-aspartate + NADPH + H+ (R02291, EC 1.2.1.11). Catalysed by aspartate-semialdehyde dehydrogenase: ZYRO0F13750g.
3) L-Aspartate 4-semialdehyde <=> L-Homoserine. L-Homoserine + NAD+ <=> L-Aspartate 4-semialdehyde + NADH + H+ (R01773, EC 1.1.1.3). Catalysed by homoserine dehydrogenase: ZYRO0B08756g. Alternatively: L-Homoserine + NADP+ <=> L-Aspartate 4-semialdehyde + NADPH + H+ (R01775, EC 1.1.1.3). Catalysed by homoserine dehydrogenase: ZYRO0B08756g.
4) L-Homoserine <=> O-Succinyl-L-homoserine. Succinyl-CoA + L-Homoserine <=> CoA + O-Succinyl-L-homoserine (R01777, EC 2.3.1.46). Catalysed by homoserine O-acetyltransferase/O-succinyltransferase: ZYRO0F17028g.
5) O-Succinyl-L-homoserine <=> L-Cystathionine. O-Succinyl-L-homoserine + L-Cysteine <=> L-Cystathionine + Succinate (R03260, EC 2.5.1.48). Catalysed by cystathionine gamma-synthase: ZYRO0B08338g.
6) From the product of step 3: L-Homoserine <=> O-Phospho-L-homoserine. ATP + L-Homoserine <=> ADP + O-Phospho-L-homoserine (R01771, EC 2.7.1.39). Catalysed by homoserine kinase: ZYRO0G15994g.
7) O-Phospho-L-homoserine <=> L-Cystathionine. Reaction R13363. No gene is listed for this step.
8) L-Cystathionine <=> L-Homocysteine. L-Cystathionine + H2O <=> L-Homocysteine + Ammonia + Pyruvate (R01286, EC 4.4.1.13). Catalysed by cysteine-S-conjugate beta-lyase: ZYRO0G19162g.
9) L-Homocysteine <=> L-Methionine. 5-Methyltetrahydropteroyltri-L-glutamate + L-Homocysteine <=> Tetrahydropteroyltri-L-glutamate + L-Methionine (R04405, EC 2.1.1.14). Catalysed by 5-methyltetrahydropteroyltriglutamate--homocysteine methyltransferase: ZYRO0B03036g.

[Deoxyribonucleotide biosynthesis, ADP/GDP/CDP/UDP => dATP/dGTP/dCTP/dUTP (module M00053, complete in this genome)]
1) ADP <=> dADP. dADP + Thioredoxin disulfide + H2O <=> Thioredoxin + ADP (R02017, EC 1.17.4.1). Catalysed by ribonucleoside-diphosphate reductase subunit M1: ZYRO0C08514g, ZYRO0F10956g; ribonucleoside-diphosphate reductase subunit M2: ZYRO0G14388g.
2) dADP <=> dATP. ATP + dADP <=> ADP + dATP (R01137, EC 2.7.4.6). Catalysed by nucleoside-diphosphate kinase: ZYRO0F00814g.
3) New starting compound: GDP <=> dGDP. dGDP + Thioredoxin disulfide + H2O <=> GDP + Thioredoxin (R02019, EC 1.17.4.1). Catalysed by ribonucleoside-diphosphate reductase subunit M1: ZYRO0C08514g, ZYRO0F10956g; ribonucleoside-diphosphate reductase subunit M2: ZYRO0G14388g.
4) dGDP <=> dGTP. ATP + dGDP <=> ADP + dGTP (R01857, EC 2.7.4.6). Catalysed by nucleoside-diphosphate kinase: ZYRO0F00814g.
5) New starting compound: CDP <=> dCDP. dCDP + Thioredoxin disulfide + H2O <=> Thioredoxin + CDP (R02024, EC 1.17.4.1). Catalysed by ribonucleoside-diphosphate reductase subunit M1: ZYRO0C08514g, ZYRO0F10956g; ribonucleoside-diphosphate reductase subunit M2: ZYRO0G14388g.
6) dCDP <=> dCTP. ATP + dCDP <=> ADP + dCTP (R02326, EC 2.7.4.6). Catalysed by nucleoside-diphosphate kinase: ZYRO0F00814g.
7) New starting compound: UDP <=> dUDP. dUDP + Thioredoxin disulfide + H2O <=> Thioredoxin + UDP (R02018, EC 1.17.4.1). Catalysed by ribonucleoside-diphosphate reductase subunit M1: ZYRO0C08514g, ZYRO0F10956g; ribonucleoside-diphosphate reductase subunit M2: ZYRO0G14388g.
8) dUDP <=> dUTP. ATP + dUDP <=> ADP + dUTP (R02331, EC 2.7.4.6). Catalysed by nucleoside-diphosphate kinase: ZYRO0F00814g.

[Methionine salvage pathway (module M00034, complete in this genome)]
1) L-Methionine <=> S-Adenosyl-L-methionine. Orthophosphate + Diphosphate + S-Adenosyl-L-methionine <=> ATP + L-Methionine + H2O (R00177, EC 2.5.1.6). Catalysed by S-adenosylmethionine synthetase: ZYRO0F17248g.
2) S-Adenosyl-L-methionine <=> S-Adenosylmethioninamine. S-Adenosyl-L-methionine + H+ <=> S-Adenosylmethioninamine + CO2 (R00178, EC 4.1.1.50). Catalysed by S-adenosylmethionine decarboxylase: ZYRO0F12804g.
3) S-Adenosylmethioninamine <=> 5'-Methylthioadenosine. S-Adenosylmethioninamine + Putrescine <=> 5'-Methylthioadenosine + Spermidine (R01920, EC 2.5.1.16). Catalysed by spermidine synthase: ZYRO0C16412g.
4) 5'-Methylthioadenosine <=> 5-Methylthio-D-ribose. Reaction R01401. No gene is listed for this step.
5) 5-Methylthio-D-ribose <=> S-Methyl-5-thio-D-ribose 1-phosphate. Reaction R04143. No gene is listed for this step.
  Alternative to steps 4-5: 5'-Methylthioadenosine <=> S-Methyl-5-thio-D-ribose 1-phosphate. 5'-Methylthioadenosine + Orthophosphate <=> Adenine + S-Methyl-5-thio-D-ribose 1-phosphate (R01402, EC 2.4.2.28). Catalysed by 5'-methylthioadenosine phosphorylase: ZYRO0B10384g.
6) S-Methyl-5-thio-D-ribose 1-phosphate <=> S-Methyl-5-thio-D-ribulose 1-phosphate (R04420, EC 5.3.1.23). Catalysed by methylthioribose-1-phosphate isomerase: ZYRO0C12936g.
7) S-Methyl-5-thio-D-ribulose 1-phosphate <=> 2,3-Diketo-5-methylthiopentyl-1-phosphate. S-Methyl-5-thio-D-ribulose 1-phosphate <=> 2,3-Diketo-5-methylthiopentyl-1-phosphate + H2O (R07392, EC 4.2.1.109). Catalysed by methylthioribulose-1-phosphate dehydratase: ZYRO0G11440g.
8) 2,3-Diketo-5-methylthiopentyl-1-phosphate <=> 2-Hydroxy-3-keto-5-methylthiopentenyl-1-phosphate. Reaction R07393. No gene is listed for this step.
9) 2-Hydroxy-3-keto-5-methylthiopentenyl-1-phosphate <=> 1,2-Dihydroxy-5-(methylthio)pent-1-en-3-one. Reaction R07394. No gene is listed for this step.
  Alternative to steps 8-9: 2,3-Diketo-5-methylthiopentyl-1-phosphate <=> 1,2-Dihydroxy-5-(methylthio)pent-1-en-3-one. 2,3-Diketo-5-methylthiopentyl-1-phosphate + H2O <=> 1,2-Dihydroxy-5-(methylthio)pent-1-en-3-one + Orthophosphate (R07395, EC 3.1.3.77). Catalysed by enolase-phosphatase E1: ZYRO0F05236g.
10) 1,2-Dihydroxy-5-(methylthio)pent-1-en-3-one <=> 4-Methylthio-2-oxobutanoic acid. 1,2-Dihydroxy-5-(methylthio)pent-1-en-3-one + Oxygen <=> 4-Methylthio-2-oxobutanoic acid + Formate (R07364, EC 1.13.11.54). Catalysed by 1,2-dihydroxy-3-keto-5-methylthiopentene dioxygenase: ZYRO0G01276g.
11) 4-Methylthio-2-oxobutanoic acid => L-Methionine. Reaction R07396 or R12507. No gene is listed for this step.

[Gluconeogenesis, oxaloacetate => fructose-6P (module M00003, complete in this genome)]
1) Oxaloacetate <=> Phosphoenolpyruvate. ATP + Oxaloacetate <=> ADP + Phosphoenolpyruvate + CO2 (R00341, EC 4.1.1.49). Catalysed by phosphoenolpyruvate carboxykinase (ATP): ZYRO0B16456g.
2) Phosphoenolpyruvate <=> 2-Phospho-D-glycerate. Reaction R00658 (ZYRO0C11814g), as in step 9 of module M00001.
3) 2-Phospho-D-glycerate <=> 3-Phospho-D-glycerate. Reaction R01518 (ZYRO0A05324g, ZYRO0C10824g), as in step 8 of module M00001.
4) 3-Phospho-D-glycerate <=> 3-Phospho-D-glyceroyl phosphate. Reaction R01512 (ZYRO0E04070g), as in step 7 of module M00001.
5) 3-Phospho-D-glyceroyl phosphate <=> D-Glyceraldehyde 3-phosphate. Reaction R01061 (ZYRO0G12012g), as in step 6 of module M00001.
6) D-Glyceraldehyde 3-phosphate <=> Glycerone phosphate. Reaction R01015 (ZYRO0G12408g), as in step 5 of module M00001.
7) Glycerone phosphate + D-Glyceraldehyde 3-phosphate <=> D-Fructose 1,6-bisphosphate. Reaction R01068 (ZYRO0E06556g), as in step 4 of module M00001.
8) D-Fructose 1,6-bisphosphate <=> D-Fructose 6-phosphate. D-Fructose 1,6-bisphosphate + H2O <=> D-Fructose 6-phosphate + Orthophosphate (R00762, EC 3.1.3.11). Catalysed by fructose-1,6-bisphosphatase I: ZYRO0B07304g.

[Heme biosynthesis, animals and fungi, glycine => heme (module M00868, complete in this genome)]
1) Glycine <=> 5-Aminolevulinate. Succinyl-CoA + Glycine <=> 5-Aminolevulinate + CoA + CO2 (R00830, EC 2.3.1.37). Catalysed by 5-aminolevulinate synthase: ZYRO0A10032g.
2) 5-Aminolevulinate <=> Porphobilinogen. 2 5-Aminolevulinate <=> Porphobilinogen + 2 H2O (R00036, EC 4.2.1.24). Catalysed by porphobilinogen synthase: ZYRO0G07106g.
3) Porphobilinogen <=> Hydroxymethylbilane. 4 Porphobilinogen + H2O <=> Hydroxymethylbilane + 4 Ammonia (R00084, EC 2.5.1.61). Catalysed by hydroxymethylbilane synthase: ZYRO0A10098g.
4) Hydroxymethylbilane <=> Uroporphyrinogen III. Hydroxymethylbilane <=> Uroporphyrinogen III + H2O (R03165, EC 4.2.1.75). Catalysed by uroporphyrinogen-III synthase: ZYRO0A06138g.
5) Uroporphyrinogen III <=> Coproporphyrinogen III. Uroporphyrinogen III <=> Coproporphyrinogen III + 4 CO2 (R03197, EC 4.1.1.37). Catalysed by uroporphyrinogen decarboxylase: ZYRO0G12518g.
6) Coproporphyrinogen III <=> Protoporphyrinogen IX. Coproporphyrinogen III + Oxygen <=> Protoporphyrinogen IX + 2 CO2 + 2 H2O (R03220, EC 1.3.3.3). Catalysed by coproporphyrinogen III oxidase: ZYRO0C13552g.
7) Protoporphyrinogen IX <=> Protoporphyrin. Protoporphyrinogen IX + 3 Oxygen <=> Protoporphyrin + 3 Hydrogen peroxide (R03222, EC 1.3.3.4). Catalysed by protoporphyrinogen/coproporphyrinogen III oxidase: ZYRO0D15202g.
8) Protoporphyrin <=> Heme. Protoporphyrin + Fe2+ <=> Heme + 2 H+ (R00310, EC 4.98.1.1). Catalysed by protoporphyrin/coproporphyrin ferrochelatase: ZYRO0D14234g.

[Riboflavin biosynthesis, fungi, GTP => riboflavin/FMN/FAD (module M00911, complete in this genome)]
1) GTP <=> 2,5-Diamino-6-(5-phospho-D-ribosylamino)pyrimidin-4(3H)-one. GTP + 4 H2O <=> Formate + 2,5-Diamino-6-(5-phospho-D-ribosylamino)pyrimidin-4(3H)-one + 2 Orthophosphate (R00425, EC 3.5.4.25). Catalysed by GTP cyclohydrolase II: ZYRO0G13134g.
2) 2,5-Diamino-6-(5-phospho-D-ribosylamino)pyrimidin-4(3H)-one => 2,5-Diamino-6-(5-phospho-D-ribitylamino)pyrimidin-4(3H)-one. 2,5-Diamino-6-(5-phospho-D-ribosylamino)pyrimidin-4(3H)-one + NADH + H+ <=> 2,5-Diamino-6-(5-phospho-D-ribitylamino)pyrimidin-4(3H)-one + NAD+ (R09375, EC 1.1.1.302). Catalysed by 2,5-diamino-6-(ribosylamino)-4(3H)-pyrimidinone 5'-phosphate reductase: ZYRO0B06028g. Alternatively: 2,5-Diamino-6-(5-phospho-D-ribosylamino)pyrimidin-4(3H)-one + NADPH + H+ <=> 2,5-Diamino-6-(5-phospho-D-ribitylamino)pyrimidin-4(3H)-one + NADP+ (R09376, EC 1.1.1.302). Catalysed by 2,5-diamino-6-(ribosylamino)-4(3H)-pyrimidinone 5'-phosphate reductase: ZYRO0B06028g.
3) 2,5-Diamino-6-(5-phospho-D-ribitylamino)pyrimidin-4(3H)-one <=> 5-Amino-6-(5'-phospho-D-ribitylamino)uracil. 2,5-Diamino-6-(5-phospho-D-ribitylamino)pyrimidin-4(3H)-one + H2O <=> 5-Amino-6-(5'-phospho-D-ribitylamino)uracil + Ammonia (R09377). Catalysed by tRNA pseudouridine32 synthase / 2,5-diamino-6-(5-phospho-D-ribitylamino)-pyrimidin-4(3H)-one deaminase: ZYRO0B05082g.
4) 5-Amino-6-(5'-phospho-D-ribitylamino)uracil <=> 5-Amino-6-(1-D-ribitylamino)uracil. Reaction R07280. No gene is listed for this step.
5) New starting compound: D-Ribulose 5-phosphate <=> L-3,4-Dihydroxybutan-2-one 4-phosphate. D-Ribulose 5-phosphate <=> L-3,4-Dihydroxybutan-2-one 4-phosphate + Formate (R07281, EC 4.1.99.12). Catalysed by 3,4-dihydroxy 2-butanone 4-phosphate synthase: ZYRO0B06402g.
6) 5-Amino-6-(1-D-ribitylamino)uracil + L-3,4-Dihydroxybutan-2-one 4-phosphate <=> 6,7-Dimethyl-8-(D-ribityl)lumazine. 5-Amino-6-(1-D-ribitylamino)uracil + L-3,4-Dihydroxybutan-2-one 4-phosphate <=> 6,7-Dimethyl-8-(D-ribityl)lumazine + 2 H2O + Orthophosphate (R04457, EC 2.5.1.78). Catalysed by 6,7-dimethyl-8-ribityllumazine synthase: ZYRO0C03520g.
7) 6,7-Dimethyl-8-(D-ribityl)lumazine <=> Riboflavin. 2 6,7-Dimethyl-8-(D-ribityl)lumazine <=> Riboflavin + 5-Amino-6-(1-D-ribitylamino)uracil (R00066, EC 2.5.1.9). Catalysed by riboflavin synthase: ZYRO0D15532g.
8) Riboflavin <=> FMN. ATP + Riboflavin <=> ADP + FMN (R00549, EC 2.7.1.26). Catalysed by riboflavin kinase: ZYRO0A10164g.
9) FMN <=> FAD. ATP + FMN <=> Diphosphate + FAD (R00161, EC 2.7.7.2). Catalysed by FAD synthetase: ZYRO0B05280g.

[NAD biosynthesis, tryptophan => quinolinate => NAD (module M00912, complete in this genome)]
1) L-Tryptophan <=> L-Formylkynurenine. L-Tryptophan + Oxygen <=> L-Formylkynurenine (R00678, EC 1.13.11.52). Catalysed by indoleamine 2,3-dioxygenase: ZYRO0F13376g.
2) L-Formylkynurenine <=> L-Kynurenine. L-Formylkynurenine + H2O <=> Formate + L-Kynurenine (R01959, EC 3.5.1.9). Catalysed by kynurenine formamidase: ZYRO0D12738g.
3) L-Kynurenine <=> 3-Hydroxy-L-kynurenine. L-Kynurenine + Oxygen + NADPH + H+ <=> 3-Hydroxy-L-kynurenine + NADP+ + H2O (R01960, EC 1.14.13.9). Catalysed by kynurenine 3-monooxygenase: ZYRO0F13002g.
4) 3-Hydroxy-L-kynurenine <=> 3-Hydroxyanthranilate. 3-Hydroxy-L-kynurenine + H2O <=> 3-Hydroxyanthranilate + L-Alanine (R02668, EC 3.7.1.3). Catalysed by kynureninase: ZYRO0C04708g.
5) 3-Hydroxyanthranilate <=> 2-Amino-3-carboxymuconate semialdehyde. 3-Hydroxyanthranilate + Oxygen <=> 2-Amino-3-carboxymuconate semialdehyde (R02665, EC 1.13.11.6). Catalysed by 3-hydroxyanthranilate 3,4-dioxygenase: ZYRO0G11418g.
6) 2-Amino-3-carboxymuconate semialdehyde <=> Quinolinate. Quinolinate + H2O <=> 2-Amino-3-carboxymuconate semialdehyde (R04293). Non-enzymatic.
7) Quinolinate <=> Nicotinate D-ribonucleotide. Nicotinate D-ribonucleotide + Diphosphate + CO2 <=> Quinolinate + 5-Phospho-alpha-D-ribose 1-diphosphate (R03348, EC 2.4.2.19). Catalysed by nicotinate-nucleotide pyrophosphorylase (carboxylating): ZYRO0E09438g.
8) Nicotinate D-ribonucleotide <=> Deamino-NAD+. ATP + Nicotinate D-ribonucleotide <=> Diphosphate + Deamino-NAD+ (R03005, EC 2.7.7.1, 2.7.7.18). Catalysed by nicotinamide mononucleotide adenylyltransferase: ZYRO0G11154g; nicotinamide-nucleotide adenylyltransferase: ZYRO0F17996g.
9) Deamino-NAD+ <=> NAD+. ATP + Deamino-NAD+ + L-Glutamine + H2O <=> AMP + Diphosphate + NAD+ + L-Glutamate (R00257, EC 6.3.5.1). Catalysed by NAD+ synthase (glutamine-hydrolysing): ZYRO0D10714g.

[Shikimate pathway, phosphoenolpyruvate + erythrose-4P => chorismate (module M00022, complete in this genome)]
1) Phosphoenolpyruvate + D-Erythrose 4-phosphate <=> 2-Dehydro-3-deoxy-D-arabino-heptonate 7-phosphate. Phosphoenolpyruvate + D-Erythrose 4-phosphate + H2O <=> 2-Dehydro-3-deoxy-D-arabino-heptonate 7-phosphate + Orthophosphate (R01826, EC 2.5.1.54). Catalysed by 3-deoxy-7-phosphoheptulonate synthase: ZYRO0F01320g, ZYRO0G22000g.
2) 2-Dehydro-3-deoxy-D-arabino-heptonate 7-phosphate <=> 3-Dehydroquinate. 2-Dehydro-3-deoxy-D-arabino-heptonate 7-phosphate <=> 3-Dehydroquinate + Orthophosphate (R03083, EC 4.2.3.4). Catalysed by pentafunctional AROM polypeptide: ZYRO0D06578g.
3) 3-Dehydroquinate <=> 3-Dehydroshikimate. 3-Dehydroquinate <=> 3-Dehydroshikimate + H2O (R03084, EC 4.2.1.10). Catalysed by pentafunctional AROM polypeptide: ZYRO0D06578g.
4) 3-Dehydroshikimate <=> Shikimate. Shikimate + NADP+ <=> 3-Dehydroshikimate + NADPH + H+ (R02413, EC 1.1.1.25). Catalysed by pentafunctional AROM polypeptide: ZYRO0D06578g.
5) Shikimate <=> Shikimate 3-phosphate. ATP + Shikimate <=> ADP + Shikimate 3-phosphate (R02412, EC 2.7.1.71). Catalysed by pentafunctional AROM polypeptide: ZYRO0D06578g.
6) Shikimate 3-phosphate <=> 5-O-(1-Carboxyvinyl)-3-phosphoshikimate. Phosphoenolpyruvate + Shikimate 3-phosphate <=> Orthophosphate + 5-O-(1-Carboxyvinyl)-3-phosphoshikimate (R03460, EC 2.5.1.19). Catalysed by pentafunctional AROM polypeptide: ZYRO0D06578g.
7) 5-O-(1-Carboxyvinyl)-3-phosphoshikimate <=> Chorismate. 5-O-(1-Carboxyvinyl)-3-phosphoshikimate <=> Chorismate + Orthophosphate (R01714, EC 4.2.3.5). Catalysed by chorismate synthase: ZYRO0A02640g.

[Ubiquinone biosynthesis, eukaryotes, 4-hydroxybenzoate + polyprenyl-PP => ubiquinone (module M00128, complete in this genome)]
1) 4-Hydroxybenzoate + all-trans-Polyprenyl diphosphate <=> 4-Hydroxy-3-polyprenylbenzoate. all-trans-Polyprenyl diphosphate + 4-Hydroxybenzoate <=> 4-Hydroxy-3-polyprenylbenzoate + Diphosphate (R05000, EC 2.5.1.39). Catalysed by 4-hydroxybenzoate polyprenyltransferase: ZYRO0D17248g.
2) 4-Hydroxy-3-polyprenylbenzoate <=> 3,4-Dihydroxy-5-polyprenylbenzoate. 4-Hydroxy-3-polyprenylbenzoate + 2 Reduced [2Fe-2S] ferredoxin + Oxygen + 2 H+ <=> 3,4-Dihydroxy-5-polyprenylbenzoate + 2 Oxidized [2Fe-2S] ferredoxin + H2O (R08770, EC 1.14.15.45). Catalysed by 4-hydroxy-3-polyprenylbenzoate 5-hydroxylase / 2-methoxy-6-polyprenylphenol 4-hydroxylase: ZYRO0F16192g.
3) 3,4-Dihydroxy-5-polyprenylbenzoate <=> 3-Methoxy-4-hydroxy-5-polyprenylbenzoate. 3,4-Dihydroxy-5-polyprenylbenzoate + S-Adenosyl-L-methionine <=> 3-Methoxy-4-hydroxy-5-polyprenylbenzoate + S-Adenosyl-L-homocysteine (R08771, EC 2.1.1.114). Catalysed by polyprenyldihydroxybenzoate methyltransferase / 3-demethylubiquinol 3-O-methyltransferase: ZYRO0B06336g.
4) 3-Methoxy-4-hydroxy-5-polyprenylbenzoate <=> 2-Polyprenyl-6-methoxyphenol. 3-Methoxy-4-hydroxy-5-polyprenylbenzoate <=> 2-Polyprenyl-6-methoxyphenol + CO2 (R08772, EC 4.1.1.130). Catalysed by 4-hydroxy-3-methoxy-5-polyprenylbenzoate decarboxylase: ZYRO0C04576g.
5) 2-Polyprenyl-6-methoxyphenol <=> 2-Methoxy-6-all-trans-polyprenyl-1,4-benzoquinol. 2-Polyprenyl-6-methoxyphenol + 2 Reduced [2Fe-2S] ferredoxin + Oxygen + 2 H+ <=> 2-Methoxy-6-all-trans-polyprenyl-1,4-benzoquinol + 2 Oxidized [2Fe-2S] ferredoxin + H2O (R13426, EC 1.14.15.46). Catalysed by 4-hydroxy-3-polyprenylbenzoate 5-hydroxylase / 2-methoxy-6-polyprenylphenol 4-hydroxylase: ZYRO0F16192g.
6) 2-Methoxy-6-all-trans-polyprenyl-1,4-benzoquinol <=> 5-Methoxy-2-methyl-3-(all-trans-polyprenyl)benzene-1,4-diol. S-Adenosyl-L-methionine + 2-Methoxy-6-all-trans-polyprenyl-1,4-benzoquinol <=> S-Adenosyl-L-homocysteine + 5-Methoxy-2-methyl-3-(all-trans-polyprenyl)benzene-1,4-diol (R09737, EC 2.1.1.201). Catalysed by 2-methoxy-6-polyprenyl-1,4-benzoquinol methylase: ZYRO0G14036g.
7) 5-Methoxy-2-methyl-3-(all-trans-polyprenyl)benzene-1,4-diol => 2-Polyprenyl-3-methyl-6-methoxy-1,4-benzoquinone. Reaction R13456. No gene is listed for this step.
8) 2-Polyprenyl-3-methyl-6-methoxy-1,4-benzoquinone <=> 2-Polyprenyl-3-methyl-5-hydroxy-6-methoxy-1,4-benzoquinone. 2-Polyprenyl-3-methyl-6-methoxy-1,4-benzoquinone + NADH + Oxygen <=> 2-Polyprenyl-3-methyl-5-hydroxy-6-methoxy-1,4-benzoquinone + NAD+ + H2O (R13408, EC 1.14.13.253). Catalysed by 3-demethoxyubiquinone 3-hydroxylase (NADH): ZYRO0G01650g.
9) 2-Polyprenyl-3-methyl-5-hydroxy-6-methoxy-1,4-benzoquinone <=> Ubiquinone. 2-Polyprenyl-3-methyl-5-hydroxy-6-methoxy-1,4-benzoquinone + S-Adenosyl-L-methionine <=> Ubiquinone + S-Adenosyl-L-homocysteine (R08781, EC 2.1.1.64). Catalysed by polyprenyldihydroxybenzoate methyltransferase / 3-demethylubiquinol 3-O-methyltransferase: ZYRO0B06336g.

[De novo pyrimidine biosynthesis, glutamine (+ PRPP) => UMP (module M00051, complete in this genome)]
1) L-Glutamine <=> Carbamoyl phosphate. 2 ATP + L-Glutamine + HCO3- + H2O <=> 2 ADP + Orthophosphate + L-Glutamate + Carbamoyl phosphate (R00575, EC 6.3.5.5). Catalysed by carbamoyl-phosphate synthase large subunit: ZYRO0G18128g; carbamoyl-phosphate synthase small subunit: ZYRO0F12276g; carbamoyl-phosphate synthase / aspartate carbamoyltransferase: ZYRO0D03300g.
2) Carbamoyl phosphate <=> N-Carbamoyl-L-aspartate. Carbamoyl phosphate + L-Aspartate <=> Orthophosphate + N-Carbamoyl-L-aspartate (R01397, EC 2.1.3.2). Catalysed by carbamoyl-phosphate synthase / aspartate carbamoyltransferase: ZYRO0D03300g.
3) N-Carbamoyl-L-aspartate <=> (S)-Dihydroorotate. (S)-Dihydroorotate + H2O <=> N-Carbamoyl-L-aspartate (R01993, EC 3.5.2.3). Catalysed by dihydroorotase: ZYRO0B13464g.
4) (S)-Dihydroorotate <=> Orotate. (S)-Dihydroorotate + Fumarate <=> Orotate + Succinate (R01867, EC 1.3.98.1). Catalysed by dihydroorotate dehydrogenase (fumarate): ZYRO0D00396g. Alternatively: (S)-Dihydroorotate + Quinone <=> Orotate + Hydroquinone (R01868, EC 1.3.5.2). Catalysed by dihydroorotate dehydrogenase: ZYRO0C08998g.
5) Orotate + 5-Phospho-alpha-D-ribose 1-diphosphate <=> Orotidine 5'-phosphate. Orotidine 5'-phosphate + Diphosphate <=> Orotate + 5-Phospho-alpha-D-ribose 1-diphosphate (R01870, EC 2.4.2.10). Catalysed by orotate phosphoribosyltransferase: ZYRO0F04246g, ZYRO0G13816g.
6) Orotidine 5'-phosphate <=> UMP. Orotidine 5'-phosphate <=> UMP + CO2 (R00965, EC 4.1.1.23). Catalysed by orotidine-5'-phosphate decarboxylase: ZYRO0E03366g.
